Lactobacillus paracasei strain TK1501 (Tjmoutinho/Lactobacillus): Porphyrin and chlorophyll metabolism
Organism: Lacticaseibacillus paracasei
14 reactions and 3 genes.
The model file names no subsystems; reactions are grouped by the subsystem or pathway that their identifiers have in BiGG, VMH, KEGG or MetaCyc, so a group may be only a fragment of its pathway.

- ATP + L-Glutamate + tRNA-Glu => PPi + AMP + H+ + L-Glutamyl-tRNA-Glu in the cytosol. L-Glutamate:tRNA(Glu) ligase (AMP-forming) (EC 6.1.1.17, 6.1.1.24), encoded by 1597_._127_._peg_._2272.
- O2 + 2 H+ + CoproporphyrinogenIII <=> 2 H2O + 2 CO2 + ProtoporphyrinogenIX in the cytosol. Coproporphyrinogen:oxygen oxidoreductase(decarboxylating) (EC 1.3.3.3), encoded by 1597_._127_._peg_._1575.
- Protoporphyrin + Fe2+ <=> Heme + 2 H+ in the cytosol. protoheme ferro-lyase (protoporphyrin-forming) (EC 4.99.1.1), encoded by 1597_._127_._peg_._1939.
- 6 H2O + 2 Protoporphyrin => 3 O2 + 2 ProtoporphyrinogenIX in the cytosol. Protoporphyrinogen-IX:oxygen oxidoreductase (EC 1.3.3.4), no gene assigned.
- Nicotinate ribonucleotide + Dimethylbenzimidazole => H+ + Niacin + alpha-Ribazole 5'-phosphate in the cytosol. Nicotinate-nucleotide:dimethylbenzimidazole phospho-D-ribosyltransferase (EC 2.4.2.21), no gene assigned.
- H2O + alpha-Ribazole 5'-phosphate => Phosphate + alpha-Ribazole in the cytosol. alpha-ribazole 5-phosphate phosphatase (EC 3.1.3.73), no gene assigned.
- alpha-Ribazole + Adenosylcobinamide-GDP => H+ + GMP + Calomide in the cytosol. Adenosylcobalamin 5'-phosphate synthase (EC 2.7.8.26), no gene assigned.
- ATP + H+ + Cobinamide => Triphosphate + Adenosyl cobinamide in the cytosol. ATP:cobinamide Cobeta-adenosyltransferase (EC 2.5.1.17), no gene assigned.
- GTP + Adenosyl cobinamide => GDP + H+ + Adenosyl cobinamide phosphate in the cytosol. rxn04413 (EC 2.7.1.156), no gene assigned.
- GTP + Adenosyl cobinamide phosphate => PPi + H+ + Adenosylcobinamide-GDP in the cytosol. Adenosyl cobinamide phosphate guanyltransferase (EC 2.7.7.62), no gene assigned.
- 4 CO2 + CoproporphyrinogenIII => 4 H+ + UroporphyrinogenIII in the cytosol. Uroporphyrinogen-III carboxy-lyase (EC 4.1.1.37), no gene assigned.
- 2 S-Adenosyl-L-methionine + UroporphyrinogenIII => 2 S-Adenosyl-homocysteine + H+ + Precorrin 2 in the cytosol. S-Adenosyl-L-methionine:uroporphyrin-III C-methyltransferase (EC 2.1.1.107), no gene assigned.
- NAD + Precorrin 2 => NADH + 2 H+ + Sirohydrochlorin in the cytosol. S-Adenosyl-L-methionine:uroporphyrin-III C-methyltransferase (EC 1.3.1.76), no gene assigned.
- Sirohydrochlorin + Fe2+ => 2 H+ + Siroheme in the cytosol. S-Adenosyl-L-methionine:uroporphyrin-III C-methyltransferase (EC 4.99.1.4), no gene assigned.

Genes: 1597_._127_._peg_._2272, 1597_._127_._peg_._1575, 1597_._127_._peg_._1939